One subsystem of Model Exported from COBRA Toolbox (emilpaulitz/PCM), a genome-scale metabolic model of an organism or community that the file does not name: 10 reactions and 6 genes.

reaction | equation | compartment | EC | gene rule | PMID
glutathione:NADP+ oxidoreductase | NADPH + H+, proton + Glutathione disulfide -> NADP+ + 2 Glutathione | chloroplast | 1.8.1.7 | ATAre_1_3G49690 | -
glutathione:hydrogen-peroxide oxidoreductase | Hydrogen peroxide + 2 Glutathione -> 2 H2O, water + Glutathione disulfide | chloroplast | - | ATAre_1_4G38420 | -
5-oxo-L-proline amidohydrolase (ATP-hydrolysing) | 2 H2O, water + Adenosine 5-triphosphate + 5-Oxoproline -> Adenosine 5-diphosphate + Orthophosphate + Glutamate + 2 H+, proton | chloroplast | - | - | -
L-glutamate:L-cysteine gamma-ligase (ADP-forming) | Adenosine 5-triphosphate + Glutamate + Cysteine -> Adenosine 5-diphosphate + Orthophosphate + gamma-L-Glutamyl-L-cysteine | chloroplast | 6.3.2.2 | ATAre_1_4G29780 | -
gamma-L-glutamyl-L-cysteine:glycine ligase (ADP-forming) | Adenosine 5-triphosphate + Glycine + gamma-L-Glutamyl-L-cysteine -> Adenosine 5-diphosphate + Orthophosphate + Glutathione + 2 H+, proton | chloroplast | - | ATAre_1_5G33460 | -
glutathione gamma-glutamylaminopeptidase | H2O, water + Glutathione -> Glutamate + Cys-Gly | chloroplast | - | - | -
L-cysteinylglycine dipeptidase | H2O, water + Cys-Gly -> Glycine + Cysteine | chloroplast | - | ATAre_1_4G37490 | -
L-cysteinylglycine dipeptidase | H2O, water + Cys-Gly -> Glycine + Cysteine | chloroplast | - | ATAre_1_4G37500 | -
Isocitrate:NADP+ oxidoreductase (decarboxylating) | NADP+ + Isocitrate -> NADPH + alpha-Ketoglutarate, 2-Oxoglutarate + CO2, carbon dioxide | chloroplast | 1.1.1.42 | - | -
Isocitrate:NADP+ oxidoreductase (decarboxylating) (reversible) | NADPH + alpha-Ketoglutarate, 2-Oxoglutarate + CO2, carbon dioxide -> NADP+ + Isocitrate | chloroplast | 1.1.1.42 | - | -

Subsystem: Glutathione metabolism